1262882.0 (lanl/friendlyNets): Inositol phosphate metabolism
Organism: Eubacterium sp. CAG:180
4 reactions and 4 genes.
The model file names no subsystems; reactions are grouped by the subsystem or pathway that their identifiers have in BiGG, VMH, KEGG or MetaCyc, so a group may be only a fragment of its pathway.

1. ATP:5-dehydro-2-deoxy-D-gluconate 6-phosphotransferase, EC 2.7.1.92
   5-Dehydro-2-deoxy-D-gluconate + ATP → DKHP + ADP + H+  (cytosol)
   Genes: CCY92477.1

2. 2-Deoxy-5-keto-D-gluconic acid 6-phosphate Dihydroxyacetone phosphate-lyase, EC 4.1.2.29
   DKHP ⇌ 3-Oxopropanoate + Glycerone-phosphate  (cytosol)
   Genes: CCY92476.1

3. 5-Deoxy-glucuranate isomerase, EC 5.3.1.-
   5-Deoxy glucuronic acid ⇌ DKH  (cytosol)
   Genes: CCY92479.1

4. 2,4,6/3,5-Pentahydroxycyclohexanone hydro-lyase, EC 4.2.1.44
   2-Inosose → DKDI + H2O  (cytosol)
   Genes: CCY92481.1